AGORA2 Streptococcus mutans TCI 294: Sulfur metabolism
Organism: Streptococcus mutans TCI 294
7 reactions and 10 genes.

- S-Alkyl-L-cysteine S-oxide ⇌ 2-aminoacrylic acid + Alkyl sulfenate in the cytosol. S-Alkyl-L-cysteine S-oxide alkyl-sulfenate-lyase, encoded by WP_032497620.1 or KCE_RS0106570.
- 2 Aryl thiol + Hydroperoxide ⇌ H2O + alcohol + Oxidized thiol-containing reductant (R-S-S-R) in the cytosol. thiol-containing-reductant:hydroperoxide oxidoreductase, encoded by ahpC [WP_002263620.1].
- Acetoacetate + Coenzyme M + NADP+ ⇌ CO2 + NADPH + 2-(2-Oxopropylthio)ethanesulfonate in the cytosol. 2-mercaptoethanesulfonate,acetoacetate:NADP+ oxidoreductase, encoded by WP_002270633.1.
- H2O + S-Methyl-3-phospho-1-thio-D-glycerate ⇌ H+ + S-Methyl-1-thio-D-glycerate + phosphate in the cytosol. S-Methyl-3-phospho-1-thio-D-glycerate phosphohydrolase, encoded by KCE_RS0105660.
- H+ + NADPH + Oxidized thioredoxin ⇌ NADP+ + Reduced thioredoxin in the cytosol. Thioredoxin reductase (EC 1.8.1.9), encoded by KCE_RS0102070 or KCE_RS0103910. MetaNetX MNXR84310.
- 2 Reduced glutathione + thiosulfate(2-) ⇌ Oxidized glutathione + Hydrogen sulfide + Sulfite in the cytosol. Thiosulfate thiol sulfurtransferase, encoded by KCE_RS0104740 or I6L88_RS04155 [WP_002262287.1] or WP_002269033.1. MetaNetX MNXR84885.
- Hydrogen sulfide + 2 O2 → 2 H+ + sulfate in the cytosol. Hydrogen sulfide oxidation, no gene assigned.